Cardiolipin Biosynthesis CL(18:1(11Z)/18:1(9Z)/22:5(7Z,10Z,13Z,16Z,19Z)/20:4(5Z,8Z,11Z,14Z)) (SMP0070554, PW071570)

Organism: Mus musculus
Category: Metabolic

Description
Cardiolipin (CL) is an important component of the inner mitochondrial membrane where it constitutes about 20% of the total lipid composition. It is essential for the optimal function of numerous enzymes that are involved in mitochondrial energy metabolism (Wikipedia). Cardiolipin biosynthesis occurs mainly in the mitochondria, but there also exists an alternative synthesis route for CDP-diacylglycerol that takes place in the endoplasmic reticulum. This second route may supplement this pathway. All membrane-localized enzymes are coloured dark green in the image. First, dihydroxyacetone phosphate (or glycerone phosphate) from glycolysis is used by the cytosolic enzyme glycerol-3-phosphate dehydrogenase [NAD(+)] to synthesize sn-glycerol 3-phosphate. Second, the mitochondrial outer membrane enzyme glycerol-3-phosphate acyltransferase esterifies an acyl-group to the sn-1 position of sn-glycerol 3-phosphate to form 1-acyl-sn-glycerol 3-phosphate (lysophosphatidic acid or LPA). Third, the enzyme 1-acyl-sn-glycerol-3-phosphate acyltransferase converts LPA into phosphatidic acid (PA or 1,2-diacyl-sn-glycerol 3-phosphate) by esterifying an acyl-group to the sn-2 position of the glycerol backbone. PA is then transferred to the inner mitochondrial membrane to continue cardiolipin synthesis. Fourth, magnesium-dependent phosphatidate cytidylyltransferase catalyzes the conversion of PA into CDP-diacylglycerol. Fifth, CDP-diacylglycerol--glycerol-3-phosphate 3-phosphatidyltransferase synthesizes phosphatidylglycerophosphate (PGP). Sixth, phosphatidylglycerophosphatase and protein-tyrosine phosphatase dephosphorylates PGP to form phosphatidylglycerol (PG). Last, cardiolipin synthase catalyzes the synthesis of cardiolipin by transferring a phosphatidyl group from a second CDP-diacylglycerol to PG. It requires a divalent metal cation cofactor.

Proteins
Glycerol-3-phosphate acyltransferase 1, mitochondrial (Gpam, Q61586); Phosphatidylglycerophosphatase and protein-tyrosine phosphatase 1 (Ptpmt1, Q66GT5); CDP-diacylglycerol--glycerol-3-phosphate 3-phosphatidyltransferase, mitochondrial (Pgs1, Q8BHF7); Phosphatidate cytidylyltransferase 2 (Cds2, Q99L43); 1-acyl-sn-glycerol-3-phosphate acyltransferase epsilon (Agpat5, Q9D1E8); Cardiolipin synthase (CMP-forming) (Crls1, Q80ZM8); Glycerol-3-phosphate dehydrogenase [NAD(+)], cytoplasmic (Gpd1, P13707)

Metabolites
CDP-DG(18:1(11Z)/18:1(9Z)); CDP-DG(22:5(7Z,10Z,13Z,16Z,19Z)/20:4(5Z,8Z,11Z,14Z)); CL(18:1(11Z)/18:1(9Z)/22:5(7Z,10Z,13Z,16Z,19Z)/20:4(5Z,8Z,11Z,14Z)); Coenzyme A; Cytidine monophosphate; Cytidine triphosphate; Dihydroxyacetone phosphate; Glycerol 3-phosphate; Hydrogen Ion; LPA(18:1(11Z)/0:0); NAD; NADH; Oleoyl-CoA; PA(18:1(11Z)/18:1(9Z)); PG(18:1(11Z)/18:1(9Z)); PGP(18:1(11Z)/18:1(9Z)); Phosphate; Pyrophosphate; Water; cis-Vaccenoyl-CoA

Reactions and transport
1. NADH + Dihydroxyacetone phosphate + Hydrogen Ion => NAD + Glycerol 3-phosphate; catalyst: Glycerol-3-phosphate dehydrogenase [NAD(+)], cytoplasmic (Gpd1)
2. Glycerol 3-phosphate + cis-Vaccenoyl-CoA => Coenzyme A + LPA(18:1(11Z)/0:0); catalyst: Glycerol-3-phosphate acyltransferase 1, mitochondrial (Gpam)
3. Oleoyl-CoA + LPA(18:1(11Z)/0:0) => Coenzyme A + PA(18:1(11Z)/18:1(9Z)); catalyst: 1-acyl-sn-glycerol-3-phosphate acyltransferase epsilon (Agpat5)
4. Transport: PA(18:1(11Z)/18:1(9Z)) [Mitochondrial Outer Membrane] => PA(18:1(11Z)/18:1(9Z)) [Mitochondrial Inner Membrane]
5. Cytidine triphosphate + PA(18:1(11Z)/18:1(9Z)) => CDP-DG(18:1(11Z)/18:1(9Z)) + Pyrophosphate; catalyst: Phosphatidate cytidylyltransferase 2 (Cds2); EC 2.7.7.41
6. CDP-DG(18:1(11Z)/18:1(9Z)) + Glycerol 3-phosphate => Cytidine monophosphate + PGP(18:1(11Z)/18:1(9Z)); catalyst: CDP-diacylglycerol--glycerol-3-phosphate 3-phosphatidyltransferase, mitochondrial (Pgs1); EC 2.7.8.5
7. PGP(18:1(11Z)/18:1(9Z)) + Water => PG(18:1(11Z)/18:1(9Z)) + Phosphate; catalyst: Phosphatidylglycerophosphatase and protein-tyrosine phosphatase 1 (Ptpmt1)
8. CDP-DG(22:5(7Z,10Z,13Z,16Z,19Z)/20:4(5Z,8Z,11Z,14Z)) + PG(18:1(11Z)/18:1(9Z)) => Cytidine monophosphate + CL(18:1(11Z)/18:1(9Z)/22:5(7Z,10Z,13Z,16Z,19Z)/20:4(5Z,8Z,11Z,14Z)); catalyst: Cardiolipin synthase (CMP-forming) (Crls1)

Linked pathways
Glycolysis via Dihydroxyacetone phosphate